AGORA2 Salmonella enterica subsp enterica serovar Montevideo str 531954: Vitamin B6 metabolism
Organism: Salmonella enterica subsp enterica serovar Montevideo str 531954
15 reactions and 22 genes.

1. Erythrose 4-phosphate dehydrogenase, EC 1.2.1.72
   D-Erythrose 4-phosphate + Water + Nicotinamide adenine dinucleotide ⇌ 4-Phospho-D-erythronate + 2 proton + Nicotinamide adenine dinucleotide - reduced  (cytosol)
   Genes: SEEM954_RS32720 or SEEM954_RS41535

2. Erythronate 4-phosphate (4per) dehydrogenase, EC 1.1.1.290
   4-Phospho-D-erythronate + Nicotinamide adenine dinucleotide ⇌ proton + Nicotinamide adenine dinucleotide - reduced + 2-Oxo-3-hydroxy-4-phosphobutanoate  (cytosol)
   Genes: 745022.3.3535_3.peg

3. O-Phospho-4-hydroxy-L-threonine:2-oxoglutarate aminotransferase, EC 2.6.1.52
   L-glutamate + 2-Oxo-3-hydroxy-4-phosphobutanoate ⇌ 2-Oxoglutarate + O-Phospho-4-hydroxy-L-threonine  (cytosol)
   Genes: 745022.3.1957.peg

4. 4-Hydroxy-L-threonine synthase, EC 4.2.3.1
   Water + O-Phospho-4-hydroxy-L-threonine → 4-Hydroxy-L-threonine + hydrogenphosphate  (cytosol)
   Genes: SEEM954_RS21965 or WP_000781100.1

5. NAD-dependent threonine 4-phosphate dehydrogenase, EC 1.1.1.262
   Nicotinamide adenine dinucleotide + O-Phospho-4-hydroxy-L-threonine ⇌ 2-Amino-3-oxo-4-phosphonooxybutyrate + proton + Nicotinamide adenine dinucleotide - reduced  (cytosol)
   Genes: 745022.3.2883_6.peg or 745022.3.2961_7.peg

6. 4-hydroxythreonine-4-phosphate dehydrogenase, EC 1.1.1.262
   2-Amino-3-oxo-4-phosphonooxybutyrate + proton → 3-Amino-2-oxopropyl phosphate + Carbon dioxide  (cytosol)
   Genes: SEEM954_RS36035 or WP_000448744.1 or SEEM954_RS35690

7. pyridoxine 5-phosphate synthase, EC 2.6.99.2
   3-Amino-2-oxopropyl phosphate + 1-deoxy-D-xylulose 5-phosphate → 2 Water + proton + Pyridoxine 5-phosphate + hydrogenphosphate  (cytosol)
   Genes: 745022.3.3746.peg

8. Pyridoxine 5-Phosphate Oxidase, EC 1.4.3.5
   O2 + Pyridoxine 5-phosphate → Hydrogen peroxide + Pyridoxal 5-phosphate  (cytosol)
   Genes: 745022.3.2407.peg

9. Pyridoxal 5-Phosphate Phosphatase, EC 3.1.3.74
   Water + Pyridoxal 5-phosphate → hydrogenphosphate + Pyridoxal  (cytosol)
   Genes: 745022.3.1803_16.peg

10. Pyridoxal Kinase, EC 2.7.1.35
   ATP + Pyridoxal → ADP + proton + Pyridoxal 5-phosphate  (cytosol)
   Genes: 745022.3.2409_11.peg or 745022.3.3598_11.peg

11. pyridoxine 5-phosphate oxidase (anaerboic, EC 1.4.3.5
   Nicotinamide adenine dinucleotide + Pyridoxine 5-phosphate → proton + Nicotinamide adenine dinucleotide - reduced + Pyridoxal 5-phosphate  (cytosol)

12. 4-(phosphonooxy)threonine:NAD oxidoreductase
   Nicotinamide adenine dinucleotide + O-Phospho-4-hydroxy-L-threonine ⇌ 3-Amino-2-oxopropyl phosphate + Carbon dioxide + Nicotinamide adenine dinucleotide - reduced  (cytosol)
   Genes: WP_000448744.1 or SEEM954_RS35690 or SEEM954_RS36035

13. Pyridoxamine Kinase, EC 2.7.1.35
   ATP + Pyridoxamine → ADP + proton + Pyridoxamine 5-phosphate  (cytosol)
   Genes: (WP_000789740.1 or SEEM954_RS39110 or SEEM954_RS33485) or (WP_000241686.1 or SEEM954_RS21960)

14. Pyridoxamine 5-Phosphate Oxidase, EC 1.4.3.5
   Water + O2 + Pyridoxamine 5-phosphate → Hydrogen peroxide + Ammonium + Pyridoxal 5-phosphate  (cytosol)
   Genes: SEEM954_RS33475

15. Pyridoxine Kinase, EC 2.7.1.35
   ATP + Pyridoxine → ADP + proton + Pyridoxine 5-phosphate  (cytosol)
   Genes: (SEEM954_RS33485 or WP_000789740.1 or SEEM954_RS39110) or (SEEM954_RS21960 or WP_000241686.1)